One subsystem of Genome-scale model of Yarrowia lipolytica W29 (yhong075-sketch/iyali26_gem), a genome-scale metabolic model of Yarrowia lipolytica: 34 reactions and 9 genes.

1. cis-prenyltransferase step 01, EC 2.5.1.29, 2.5.1.-
   farnesyl diphosphate + isopentenyl diphosphate + 3 H+_p+1 => diphosphate + geranylgeranyl diphosphate  (lipid particle)
   Genes: YALI1_C26036g [YALI1C26036g] or YALI1_D21543g [YALI1D21543g]

2. cis-prenyltransferase step 02, EC 2.5.1.81, 2.5.1.-
   isopentenyl diphosphate + geranylgeranyl diphosphate => diphosphate + pentaprenyl diphosphate  (lipid particle)
   Genes: YALI1_C26036g [YALI1C26036g] or YALI1_D21543g [YALI1D21543g]

3. cis-prenyltransferase step 03, EC 2.5.1.-
   isopentenyl diphosphate + pentaprenyl diphosphate => diphosphate + hexaprenyl diphosphate  (lipid particle)
   Genes: YALI1_C26036g [YALI1C26036g] or YALI1_D21543g [YALI1D21543g]

4. cis-prenyltransferase step 04, EC 2.5.1.-
   isopentenyl diphosphate + hexaprenyl diphosphate => diphosphate + heptaprenyl diphosphate  (lipid particle)
   Genes: YALI1_C26036g [YALI1C26036g] or YALI1_D21543g [YALI1D21543g]

5. cis-prenyltransferase step 05, EC 2.5.1.-
   isopentenyl diphosphate + heptaprenyl diphosphate => diphosphate + octaprenyl diphosphate  (lipid particle)
   Genes: YALI1_C26036g [YALI1C26036g] or YALI1_D21543g [YALI1D21543g]

6. cis-prenyltransferase step 06, EC 2.5.1.85, 2.5.1.-
   isopentenyl diphosphate + octaprenyl diphosphate => diphosphate + nonaprenyl diphosphate  (lipid particle)
   Genes: YALI1_C26036g [YALI1C26036g] or YALI1_D21543g [YALI1D21543g]

7. cis-prenyltransferase step 07, EC 2.5.1.-
   isopentenyl diphosphate + nonaprenyl diphosphate => diphosphate + decaprenyl diphosphate  (lipid particle)
   Genes: YALI1_C26036g [YALI1C26036g] or YALI1_D21543g [YALI1D21543g]

8. cis-prenyltransferase step 08, EC 2.5.1.87, 2.5.1.-
   isopentenyl diphosphate + decaprenyl diphosphate => diphosphate + undecaprenyl diphosphate  (lipid particle)
   Genes: YALI1_C26036g [YALI1C26036g] or YALI1_D21543g [YALI1D21543g]

9. cis-prenyltransferase step 09, EC 2.5.1.87, 2.5.1.-
   isopentenyl diphosphate + undecaprenyl diphosphate => diphosphate + dodecaprenyl diphosphate  (lipid particle)
   Genes: YALI1_C26036g [YALI1C26036g] or YALI1_D21543g [YALI1D21543g]

10. cis-prenyltransferase step 10, EC 2.5.1.87, 2.5.1.-
   isopentenyl diphosphate + dodecaprenyl diphosphate => diphosphate + tridecaprenyl diphosphate  (lipid particle)
   Genes: YALI1_C26036g [YALI1C26036g] or YALI1_D21543g [YALI1D21543g]

11. cis-prenyltransferase step 11, EC 2.5.1.87, 2.5.1.-
   isopentenyl diphosphate + tridecaprenyl diphosphate => diphosphate + tetradecaprenyl diphosphate  (lipid particle)
   Genes: YALI1_C26036g [YALI1C26036g] or YALI1_D21543g [YALI1D21543g]

12. cis-prenyltransferase step 12, EC 2.5.1.87, 2.5.1.-
   isopentenyl diphosphate + tetradecaprenyl diphosphate => diphosphate + pentadecaprenyl diphosphate  (lipid particle)
   Genes: YALI1_C26036g [YALI1C26036g] or YALI1_D21543g [YALI1D21543g]

13. cis-prenyltransferase step 13, EC 2.5.1.87, 2.5.1.-
   isopentenyl diphosphate + pentadecaprenyl diphosphate => diphosphate + hexadecaprenyl diphosphate  (lipid particle)
   Genes: YALI1_C26036g [YALI1C26036g] or YALI1_D21543g [YALI1D21543g]

14. cis-prenyltransferase step 14, EC 2.5.1.87, 2.5.1.-
   isopentenyl diphosphate + hexadecaprenyl diphosphate <=> diphosphate + heptadecaprenyl diphosphate  (lipid particle)
   Genes: YALI1_C26036g [YALI1C26036g] or YALI1_D21543g [YALI1D21543g]

15. cis-prenyltransferase step 15, EC 2.5.1.87, 2.5.1.-
   isopentenyl diphosphate + heptadecaprenyl diphosphate <=> diphosphate + octadecaprenyl diphosphate  (lipid particle)
   Genes: YALI1_C26036g [YALI1C26036g] or YALI1_D21543g [YALI1D21543g]

16. cis-prenyltransferase step 16, EC 2.5.1.87, 2.5.1.-
   isopentenyl diphosphate + octadecaprenyl diphosphate => diphosphate + nonadecaprenyl diphosphate  (lipid particle)
   Genes: YALI1_C26036g [YALI1C26036g] or YALI1_D21543g [YALI1D21543g]

17. cis-prenyltransferase step 17, EC 2.5.1.87, 2.5.1.-
   isopentenyl diphosphate + nonadecaprenyl diphosphate => diphosphate + icosaprenyl diphosphate  (lipid particle)
   Genes: YALI1_C26036g [YALI1C26036g] or YALI1_D21543g [YALI1D21543g]

18. cis-prenyltransferase step 18, EC 2.5.1.87, 2.5.1.-
   isopentenyl diphosphate + icosaprenyl diphosphate => diphosphate + henicosaprenyl diphosphate  (lipid particle)
   Genes: YALI1_C26036g [YALI1C26036g] or YALI1_D21543g [YALI1D21543g]

19. cis-prenyltransferase step 19, EC 2.5.1.87, 2.5.1.-
   isopentenyl diphosphate + henicosaprenyl diphosphate => diphosphate + docosaprenyl diphosphate  (lipid particle)
   Genes: YALI1_C26036g [YALI1C26036g] or YALI1_D21543g [YALI1D21543g]

20. dimethylallyltranstransferase, EC 2.5.1.1, 2.5.1.10
   isopentenyl diphosphate + prenyl diphosphate + 3 H+_p+1 => diphosphate + geranyl diphosphate  (cytoplasm)
   Genes: YALI1_E06759g [YALI1E06759g]

21. geranyltranstransferase, EC 2.5.1.10, 2.5.1.1
   isopentenyl diphosphate + geranyl diphosphate => diphosphate + farnesyl diphosphate + 3 H+_p+1  (cytoplasm)
   Genes: YALI1_E06759g [YALI1E06759g]

22. farnesyltranstransferase, EC 2.5.1.29
   isopentenyl diphosphate + farnesyl diphosphate + 3 H+_p+1 => diphosphate + geranylgeranyl diphosphate  (cytoplasm)
   Genes: YALI1_D21022g [YALI1D21022g]

23. geranylgeranyltranstransferase, EC 2.5.1.-, 2.5.1.81
   isopentenyl diphosphate + geranylgeranyl diphosphate => diphosphate + pentaprenyl diphosphate  (cytoplasm)

24. hydroxymethylglutaryl CoA reductase, EC 1.1.1.34
   2 H+_p+1 + 2 NADPH + 3-hydroxy-3-methylglutaryl-CoA => 2 NADP(+)_C21H28N7O17P3 + CoA + (R)-mevalonate  (cytoplasm)
   Genes: YALI1_E05731g [YALI1E05731g]

25. mevalonate kinase (atp), EC 2.7.1.36
   ATP + (R)-mevalonate => ADP + (R)-5-phosphomevalonic acid  (cytoplasm)
   Genes: YALI1_B21004g [YALI1B21004g]

26. phosphomevalonate kinase, EC 2.7.4.2
   ATP + (R)-5-phosphomevalonic acid => ADP + (R)-5-diphosphomevalonic acid  (cytoplasm)
   Genes: COBRAProtein569 [YALI1E07506g]

27. mevalonate pyrophoshate decarboxylase, EC 4.1.1.33
   ATP + (R)-5-diphosphomevalonic acid => phosphate + CO2 + ADP + isopentenyl diphosphate  (cytoplasm)
   Genes: YALI1_F08363g [YALI1F08363g]

28. isopentenyl-diphosphate D-isomerase, EC 5.3.3.2
   isopentenyl diphosphate <=> prenyl diphosphate + 3 H+_p+1  (cytoplasm)
   Genes: YALI1_F06018g [YALI1F06018g]

29. (2E,6E)-farnesyl-diphosphate:isopentenyl-diphosphate cistransferase (adding 10-55 isopentenyl units), EC 2.5.1.-
   2 H+_p+1 + isopentenyl diphosphate + trans,trans-Farnesyl diphosphate => diphosphate + Dehydrodolichol diphosphate  (cytoplasm)
   Genes: YALI1_C26036g [YALI1C26036g] or YALI1_D21543g [YALI1D21543g]

30. NO NAME
   6.5 oxygen + Dehydrodolichol diphosphate => 3 H2O + 5 CO2 + Dolichyl diphosphate  (cytoplasm)

31. Geranyl-diphosphate:isopentenyl-diphosphate geranyltrans-transferase, EC 2.5.1.1, 2.5.1.10
   isopentenyl diphosphate + geranyl diphosphate => diphosphate + trans,trans-Farnesyl diphosphate  (cytoplasm)
   Genes: YALI1_D21022g [YALI1D21022g] or YALI1_E06759g [YALI1E06759g]

32. mevalonate kinase (ctp), EC 2.7.1.36
   CTP + (R)-mevalonate => CDP + (R)-5-phosphomevalonic acid  (cytoplasm)
   Genes: YALI1_B21004g [YALI1B21004g]

33. mevalonate kinase (gtp), EC 2.7.1.36
   GTP + (R)-mevalonate => GDP + (R)-5-phosphomevalonic acid  (cytoplasm)
   Genes: YALI1_B21004g [YALI1B21004g]

34. mevalonate kinase (UTP), EC 2.7.1.36
   UTP + (R)-mevalonate => UDP + (R)-5-phosphomevalonic acid  (cytoplasm)
   Genes: YALI1_B21004g [YALI1B21004g]

Genes: YALI1_C26036g, YALI1_D21543g, YALI1_E06759g, YALI1_D21022g, YALI1_E05731g, YALI1_F06018g, YALI1_B21004g, YALI1_F08363g, COBRAProtein569

Subsystem: Terpenoid backbone biosynthesis